Chondroitin sulfate degradation in Homo sapiens
Subsystem of iPSC_DA (opencobra/cobratoolbox), a genome-scale metabolic model of Homo sapiens. It holds 12 reactions and 6 genes.

- H2O + Chondroitin Sulfate A (GalNac4S-Glca) Proteoglycan => Protein-Linked Serine Residue (Glycosaminoglycan Attachment Site) + Chondroitin Sulfate A (GalNac4S-Glca), Free Chain in the lysosome. Chondroitin Sulfate A Proteoglycan Protease, Lysosomal (Endosome), no gene assigned.
- H2O + Chondroitin Sulfate A (GalNac4S-Glca), Free Chain <=> H+ + Sulfate + Chondroitin Sulfate A (GalNac4S-Glca), Degradation Product 1 in the lysosome. N-Acetylgalactosamine-4-Sulfatase, Lysosomal, encoded by (ARSB) or (ARSB).
- H2O + Chondroitin Sulfate A (GalNac4S-Glca), Degradation Product 1 => N-Acetyl-D-Galactosamine + Chondroitin Sulfate A (GalNac4S-Glca), Degradation Product 2 in the lysosome. Beta-N-Acetylhexosaminidase, Lysosomal, encoded by (HEXA and HEXB) or (HEXA) or (HEXB).
- H2O + Chondroitin Sulfate A (GalNac4S-Glca), Degradation Product 2 => D-Glucuronate + Chondroitin Sulfate A (GalNac4S-Glca), Degradation Product 3 in the lysosome. Beta-Glucuronidase, Lysosomal, encoded by GUSB.
- H2O + Chondroitin Sulfate A (GalNac4S-Glca), Degradation Product 3 <=> H+ + Sulfate + Chondroitin Sulfate A (GalNac4S-Glca), Degradation Product 4 in the lysosome. N-Acetylgalactosamine-4-Sulfatase, Lysosomal, encoded by (ARSB) or (ARSB).
- H2O + Chondroitin Sulfate A (GalNac4S-Glca), Degradation Product 4 => N-Acetyl-D-Galactosamine + Chondroitin Sulfate A (GalNac4S-Glca), Degradation Product 5 in the lysosome. Beta-N-Acetylhexosaminidase, Lysosomal, encoded by (HEXA and HEXB) or (HEXA) or (HEXB).
- 4 H2O + Chondroitin Sulfate A (GalNac4S-Glca), Degradation Product 5 => H+ + Sulfate + 2 D-Galactose + D-Glucuronate + Aldehydo-D-Xylose in the lysosome. Degradation of Proteoglycan Linkage Region, Lysosomal, no gene assigned.
- H2O + Chondroitin Sulfate B / Dermatan Sulfate (Idoa2S-GalNac4S), Free Chain <=> H+ + Sulfate + Chondroitin Sulfate B / Dermatan Sulfate (Idoa2S-GalNac4S), Degradation Product 1 in the lysosome. N-Acetylgalactosamine-4-Sulfatase, Lysosomal, encoded by (ARSB) or (ARSB).
- H2O + Chondroitin Sulfate B / Dermatan Sulfate (Idoa2S-GalNac4S), Degradation Product 1 => N-Acetyl-D-Galactosamine + Chondroitin Sulfate B / Dermatan Sulfate (Idoa2S-GalNac4S), Degradation Product 2 in the lysosome. Beta-N-Acetylhexosaminidase, Lysosomal, encoded by (HEXA) or (HEXA and HEXB) or (HEXB).
- H2O + Chondroitin Sulfate B / Dermatan Sulfate (Idoa2S-GalNac4S), Degradation Product 2 => H+ + Sulfate + Chondroitin Sulfate B / Dermatan Sulfate (Idoa2S-GalNac4S), Degradation Product 3 in the lysosome. Iduronate-2-Sulfatase, Lysosomal, encoded by (IDS) or (IDS).
- H2O + Chondroitin Sulfate B / Dermatan Sulfate (Idoa2S-GalNac4S), Degradation Product 3 => Chondroitin Sulfate A (GalNac4S-Glca), Degradation Product 3 + L-Iduronate in the lysosome. Alpha-L-Iduronidase, Lysosomal, encoded by IDUA.
- H2O + Chondroitin Sulfate B / Dermatan Sulfate (Idoa2S-GalNac4S) Proteoglycan => Protein-Linked Serine Residue (Glycosaminoglycan Attachment Site) + Chondroitin Sulfate B / Dermatan Sulfate (Idoa2S-GalNac4S), Free Chain in the lysosome. Chondroitin Sulfate B Proteoglycan Protease, Lysosomal (Endosome), no gene assigned.

Genes: GUSB, IDUA, HEXA, HEXB, IDS, ARSB